Lysine biosynthesis in Thermodesulfatator indicus DSM 15286
Subsystem of KBase model GCF_000217795.1, a genome-scale metabolic model of Thermodesulfatator indicus DSM 15286. It holds 7 reactions and 5 genes.
The model file names no subsystems; reactions are grouped by the subsystem or pathway that their identifiers have in BiGG, VMH, KEGG or MetaCyc, so a group may be only a fragment of its pathway.

reaction | equation | compartment | EC | gene rule | PMID
rxn01972_c0: N6-Acetyl-LL-2,6-diaminoheptanedioate amidohydrolase | H2O + N-acetyl-LL-2,6-diaminopimelate ⇌ Acetate + LL-2,6-Diaminopimelate | cytosol | 3.5.1.47 | THEIN_RS10485 | -
rxn01974_c0: LL-2,6-Diaminoheptanedioate 2-epimerase | LL-2,6-Diaminopimelate ⇌ meso-2,6-Diaminopimelate | cytosol | 5.1.1.7 | THEIN_RS05715 | -
rxn02011_c0: UDP-N-acetylmuramoyl-L-alanyl-D-glutamate:(L)-meso-2,6-diaminoheptanedioate gamma-ligase (ADP-forming) | ATP + meso-2,6-Diaminopimelate + UDP-N-acetylmuramoyl-L-alanyl-D-glutamate → ADP + Phosphate + H+ + UDP-N-acetylmuramoyl-L-alanyl-D-gamma-glutamyl-meso-2-6-diaminopimelate | cytosol | 6.3.2.13 | THEIN_RS02200 | -
rxn03164_c0: UDP-N-acetylmuramoyl-L-alanyl-D-glutamyl-meso-2,6-diaminoheptanedioate:D-alanyl-D-alanine ligase(ADP-forming) | ATP + Ala-Ala + UDP-N-acetylmuramoyl-L-alanyl-D-gamma-glutamyl-meso-2-6-diaminopimelate → ADP + Phosphate + H+ + UDP-N-acetylmuramoyl-L-alanyl-D-glutamyl-6-carboxy-L-lysyl-D-alanyl- D-alanine | cytosol | 6.3.2.10, 6.3.2.15 | - | -
rxn00313_c0: meso-2,6-diaminoheptanedioate carboxy-lyase (L-lysine-forming) | H+ + meso-2,6-Diaminopimelate → CO2 + L-Lysine | cytosol | 4.1.1.20 | THEIN_RS05710 and THEIN_RS00715 | -
rxn03012_c0: rxn03012 | L-2-Amino-6-oxopimelate → H2O + H+ + tetrahydrodipicolinate | cytosol | 3.5.99.- | - | -
rxn02929_c0: 2,3,4,5-Tetrahydrodipicolinate:NADP+ oxidoreductase | NADPH + H+ + Dihydrodipicolinate → NADP + tetrahydrodipicolinate | cytosol | 1.3.1.26 | - | -